Vitamin B6 metabolism in Bacteroides eggerthii DSM 20697
Subsystem of Bacteroides eggerthii DSM 20697 (cgj-tang/MAMBO_MCMC_run), a genome-scale metabolic model of Bacteroides eggerthii DSM 20697. It holds 5 reactions and 3 genes.
The model file names no subsystems; reactions are grouped by the subsystem or pathway that their identifiers have in BiGG, VMH, KEGG or MetaCyc, so a group may be only a fragment of its pathway.

1. NAD-dependent threonine 4-phosphate dehydrogenase (PHTHRDH), EC 1.1.1.262
   NAD+ + O-Phospho-4-hydroxy-L-threonine <=> 2-Amino-3-oxo-4-phosphonooxybutyrate + H+ + NADH  (cytosol)
   Genes: 0000000.0.peg.999

2. 4-hydroxythreonine-4-phosphate dehydrogenase (AMOPBHL), EC 1.1.1.262
   2-Amino-3-oxo-4-phosphonooxybutyrate + H+ => 3-Amino-2-oxopropyl phosphate + CO2  (cytosol)

3. pyridoxine 5-phosphate synthase (PDX5PSYN), EC 2.6.99.2
   3-Amino-2-oxopropyl phosphate + 1-deoxy-D-xylulose 5-phosphate => 2 H2O + H+ + Pyridoxine 5'-phosphate + phosphate  (cytosol)
   Genes: 0000000.0.peg.97

4. pyridoxine 5'-phosphate oxidase (PDX5PO), EC 1.4.3.5
   O2 + Pyridoxine 5'-phosphate => Hydrogen peroxide + Pyridoxal 5'-phosphate  (cytosol)
   Genes: 0000000.0.peg.1992

5. pyridoxamine 5'-phosphate oxidase (PYAM5POr), EC 1.4.3.5
   H2O + O2 + Pyridoxamine 5'-phosphate => Hydrogen peroxide + Ammonium + Pyridoxal 5'-phosphate  (cytosol)
   Genes: 0000000.0.peg.1992